Path2Models BMID000000142779: Arachidonic acid metabolism
Organism: Helicobacter pylori (strain F57)
2 reactions and 3 genes.
The model assigns no subsystems; reactions are grouped by the KEGG pathway of their KEGG reaction, so a group may be only a fragment of its pathway. Arrows are two-way because the pipeline did not curate directions.

1. Phosphatidylcholine 2-acylhydrolase (MNXR48431_i), EC 3.1.1.4
   arachidonate + 1-acylglycerophosphocholine ⇌ a 1,2-diacyl-sn-glycero-3-phosphocholine + H2O  (intracellular)
   Genes: HPF57_0530 or HPF57_0531
   KEGG R01317

2. (5-Glutamyl)-peptide:amino-acid 5-glutamyltransferase (MNXR59551_i), EC 2.3.2.2
   H(+) + an L-amino acid + leukotriene C4 ⇌ 5-L-glutamyl amino acid + leukotriene D4  (intracellular)
   Genes: HPF57_1081
   KEGG R03867

Genes: HPF57_0530, HPF57_0531, HPF57_1081